A KEGG organism pathway
Organism: Micromonospora maris (Prokaryotes > Bacteria > Actinomycetota > Micromonospora) (part 2 of 2)
Derived from the reference map by orthology, which does not show that the pathway is active here.

Further reactions:
- Succinate semialdehyde <=> Succinate. Succinate semialdehyde + NADP+ + H2O <=> Succinate + NADPH + H+ (R00714, EC 1.2.1.16, 1.2.1.79). Catalysed by succinate-semialdehyde dehydrogenase / glutarate-semialdehyde dehydrogenase: gabD1, VAB18032_17425, VAB18032_24865.
- (S)-3-Hydroxybutanoyl-CoA <=> Acetoacetyl-CoA. (S)-3-Hydroxybutanoyl-CoA + NADP+ <=> Acetoacetyl-CoA + NADPH + H+ (R01976, EC 1.1.1.157). Catalysed by 3-hydroxybutyryl-CoA dehydrogenase: VAB18032_05425, VAB18032_29471, VAB18032_29526.
- Oxaloacetate <=> Phosphoenolpyruvate. GTP + Oxaloacetate <=> GDP + Phosphoenolpyruvate + CO2 (R00431, EC 4.1.1.32). Catalysed by phosphoenolpyruvate carboxykinase (GTP): VAB18032_08965.
- Oxaloacetate <=> Phosphoenolpyruvate. ITP + Oxaloacetate <=> IDP + Phosphoenolpyruvate + CO2 (R00726, EC 4.1.1.32). Catalysed by phosphoenolpyruvate carboxykinase (GTP): VAB18032_08965.
- L-Glutamate <=> L-Glutamine. 2 L-Glutamate + NADP+ <=> L-Glutamine + 2-Oxoglutarate + NADPH + H+ (R00114, EC 1.4.1.13). Catalysed by glutamate synthase (NADPH) large chain: VAB18032_26556; glutamate synthase (NADPH) small chain: VAB18032_26551.
- L-Glutamate <=> 2-Oxoglutarate. L-Glutamate + NAD+ + H2O <=> 2-Oxoglutarate + Ammonia + NADH + H+ (R00243, EC 1.4.1.2, 1.4.1.3). Catalysed by glutamate dehydrogenase (NAD(P)+): VAB18032_22235; glutamate dehydrogenase: VAB18032_29386.
- 2-Oxoglutarate <=> Succinyl-CoA. 2-Oxoglutarate + CoA + NAD+ <=> Succinyl-CoA + CO2 + NADH + H+ (R08549, EC 1.2.1.105). Catalysed by dihydrolipoyl dehydrogenase: VAB18032_27391; multifunctional 2-oxoglutarate metabolism enzyme: kgd (VAB18032_29961).
- 4-Aminobutanoate <=> Succinate semialdehyde. 4-Aminobutanoate + 2-Oxoglutarate <=> Succinate semialdehyde + L-Glutamate (R01648, EC 2.6.1.19). Catalysed by 4-aminobutyrate aminotransferase: VAB18032_25470; 4-aminobutyrate aminotransferase / (S)-3-amino-2-methylpropionate transaminase / 5-aminovalerate transaminase: VAB18032_09610.
- L-Glutamate <=> L-Glutamyl-tRNA(Glu). tRNA(Glu) + L-Glutamate + ATP <=> L-Glutamyl-tRNA(Glu) + Diphosphate + AMP (R05578, EC 6.1.1.17). Catalysed by glutamyl-tRNA synthetase: gltX (VAB18032_27761).
- L-Glutamyl-tRNA(Glu) <=> (S)-4-Amino-5-oxopentanoate. L-Glutamyl-tRNA(Glu) + NADPH + H+ <=> (S)-4-Amino-5-oxopentanoate + tRNA(Glu) + NADP+ (R04109, EC 1.2.1.70). Catalysed by glutamyl-tRNA reductase: hemA (VAB18032_01770).
- (S)-4-Amino-5-oxopentanoate <=> 5-Aminolevulinate. 5-Aminolevulinate <=> (S)-4-Amino-5-oxopentanoate (R02272, EC 5.4.3.8). Catalysed by glutamate-1-semialdehyde 2,1-aminomutase: VAB18032_05875, VAB18032_18755.
- 5-Aminolevulinate <=> Porphobilinogen. 2 5-Aminolevulinate <=> Porphobilinogen + 2 H2O (R00036, EC 4.2.1.24). Catalysed by porphobilinogen synthase: VAB18032_01755.
- Porphobilinogen <=> Hydroxymethylbilane. 4 Porphobilinogen + H2O <=> Hydroxymethylbilane + 4 Ammonia (R00084, EC 2.5.1.61). Catalysed by hydroxymethylbilane synthase: VAB18032_01765.
- Hydroxymethylbilane <=> Uroporphyrinogen III. Hydroxymethylbilane <=> Uroporphyrinogen III + H2O (R03165, EC 4.2.1.75). Catalysed by uroporphyrinogen-III synthase: VAB18032_00875; uroporphyrinogen III methyltransferase / synthase: VAB18032_01760.
- Uroporphyrinogen III <=> Precorrin 2. 2 S-Adenosyl-L-methionine + Uroporphyrinogen III <=> 2 S-Adenosyl-L-homocysteine + Precorrin 2 (R03194, EC 2.1.1.107). Catalysed by uroporphyrin-III C-methyltransferase / precorrin-2 dehydrogenase / sirohydrochlorin ferrochelatase: VAB18032_28851; uroporphyrinogen III methyltransferase / synthase: VAB18032_01760.
- Precorrin 2 <=> Sirohydrochlorin. Precorrin 2 + NAD+ <=> Sirohydrochlorin + NADH + H+ (R03947, EC 1.3.1.76). Catalysed by uroporphyrin-III C-methyltransferase / precorrin-2 dehydrogenase / sirohydrochlorin ferrochelatase: VAB18032_28851.
- Isocitrate <=> Glyoxylate. Isocitrate <=> Succinate + Glyoxylate (R00479, EC 4.1.3.1). Catalysed by isocitrate/methylisocitrate lyase: VAB18032_19180.
- 3-Phospho-D-glycerate <=> 3-Phosphonooxypyruvate. 3-Phospho-D-glycerate + NAD+ <=> 3-Phosphonooxypyruvate + NADH + H+ (R01513, EC 1.1.1.95). Catalysed by D-3-phosphoglycerate dehydrogenase / 2-oxoglutarate reductase: VAB18032_11210.
- D-Fructose 6-phosphate <=> D-Erythrose 4-phosphate. D-Fructose 6-phosphate + Orthophosphate <=> Acetyl phosphate + D-Erythrose 4-phosphate + H2O (R00761, EC 4.1.2.22). Catalysed by xylulose-5-phosphate/fructose-6-phosphate phosphoketolase: VAB18032_13125.
- D-Fructose 6-phosphate <=> D-Fructose 1,6-bisphosphate. Diphosphate + D-Fructose 6-phosphate <=> Orthophosphate + D-Fructose 1,6-bisphosphate (R00764, EC 2.7.1.90). Catalysed by ATP-dependent phosphofructokinase / diphosphate-dependent phosphofructokinase: VAB18032_27046.
- D-Ribose 5-phosphate <=> 5-Phospho-alpha-D-ribose 1-diphosphate. ATP + D-Ribose 5-phosphate <=> AMP + 5-Phospho-alpha-D-ribose 1-diphosphate (R01049, EC 2.7.6.1). Catalysed by ribose-phosphate pyrophosphokinase: VAB18032_08510.
- Hydrogen sulfide + O-Acetyl-L-serine <=> Acetate + L-Cysteine. O-Acetyl-L-serine + Hydrogen sulfide <=> L-Cysteine + Acetate (R00897, EC 2.5.1.47). Catalysed by cysteine synthase: VAB18032_05940.
- L-Serine <=> 5,10-Methylenetetrahydromethanopterin. L-Serine + 5,6,7,8-Tetrahydromethanopterin <=> 5,10-Methylenetetrahydromethanopterin + Glycine + H2O (R09099, EC 2.1.2.1). Catalysed by glycine hydroxymethyltransferase: VAB18032_23730, VAB18032_29626.
- 2-Phospho-D-glycerate <=> 3-Phospho-D-glycerate (R01518, EC 5.4.2.11). Catalysed by 2,3-bisphosphoglycerate-dependent phosphoglycerate mutase: VAB18032_01900.
- alpha-D-Glucose 6-phosphate <=> beta-D-Fructose 6-phosphate (R02740, EC 5.3.1.9). Catalysed by glucose-6-phosphate isomerase: VAB18032_24125, VAB18032_25980; glucose/mannose-6-phosphate isomerase: VAB18032_09665.
- Homogentisate <=> 4-Maleylacetoacetate. Homogentisate + Oxygen <=> 4-Maleylacetoacetate (R02519, EC 1.13.11.5). Catalysed by homogentisate 1,2-dioxygenase: VAB18032_02590.
- Maleylpyruvate <=> 3-Fumarylpyruvate (R03868, EC 5.2.1.4). Catalysed by maleylpyruvate isomerase: VAB18032_26105.
- 4-Hydroxybenzoate <=> Phenol. 4-Hydroxybenzoate <=> Phenol + CO2 (R01238, EC 4.1.1.61). Catalysed by flavin prenyltransferase: VAB18032_05925.
- 3,4-Dihydroxybenzoate <=> 3-Carboxy-cis,cis-muconate. 3,4-Dihydroxybenzoate + Oxygen <=> 3-Carboxy-cis,cis-muconate (R01631, EC 1.13.11.3). Catalysed by protocatechuate 3,4-dioxygenase, alpha subunit: VAB18032_19730; protocatechuate 3,4-dioxygenase, beta subunit: VAB18032_19725.
- Formate <=> CO2. Formate + NAD+ <=> H+ + CO2 + NADH (R00519, EC 1.17.1.9). Catalysed by formate dehydrogenase major subunit: VAB18032_20905, VAB18032_20910; formate dehydrogenase iron-sulfur subunit: VAB18032_20900.
- 4-Hydroxybenzoate <=> 3,4-Dihydroxybenzoate. 4-Hydroxybenzoate + Oxygen + NADPH + H+ <=> 3,4-Dihydroxybenzoate + NADP+ + H2O (R01298, EC 1.14.13.2). Catalysed by p-hydroxybenzoate 3-monooxygenase: VAB18032_19700.
- Formaldehyde <=> Formate. Formaldehyde + NAD+ + H2O <=> Formate + NADH + H+ (R00604, EC 1.2.1.46). Catalysed by glutathione-independent formaldehyde dehydrogenase: VAB18032_24635.
- S-(Hydroxymethyl)glutathione <=> S-Formylglutathione. S-(Hydroxymethyl)glutathione + NAD+ <=> S-Formylglutathione + NADH + H+ (R06983, EC 1.1.1.284). Catalysed by S-(hydroxymethyl)glutathione dehydrogenase / alcohol dehydrogenase: VAB18032_17730.
- Methylamine <=> N-Methyl-L-glutamate. Methylamine + L-Glutamate <=> Ammonia + N-Methyl-L-glutamate (R01586, EC 2.1.1.21). Catalysed by methylamine---glutamate N-methyltransferase subunit C: VAB18032_24930.
- 3-Hydroxybenzaldehyde <=> 3-Hydroxybenzoate. 3-Hydroxybenzaldehyde + NAD+ + H2O <=> 3-Hydroxybenzoate + NADH + H+ (R07667, EC 1.2.1.28). Catalysed by benzaldehyde dehydrogenase (NAD): VAB18032_19710.
- 4-Hydroxybenzaldehyde <=> 4-Hydroxybenzoate. 4-Hydroxybenzaldehyde + NAD+ + H2O <=> 4-Hydroxybenzoate + NADH + H+ (R01293, EC 1.2.1.28). Catalysed by benzaldehyde dehydrogenase (NAD): VAB18032_19710.
- D-Gluconic acid <=> 6-Phospho-D-gluconate. ATP + D-Gluconic acid <=> ADP + 6-Phospho-D-gluconate (R01737, EC 2.7.1.12). Catalysed by gluconokinase: VAB18032_21175; gluconokinase: VAB18032_25125.
- D-Gluconic acid <=> 2-Keto-D-gluconic acid. D-Gluconic acid + FAD <=> 2-Keto-D-gluconic acid + FADH2 (R01741, EC 1.1.99.3). Catalysed by gluconate 2-dehydrogenase gamma chain: VAB18032_16575.
- 2-Dehydro-3-deoxy-D-gluconate <=> (4S)-4,6-Dihydroxy-2,5-dioxohexanoate. 2-Dehydro-3-deoxy-D-gluconate + NAD+ <=> (4S)-4,6-Dihydroxy-2,5-dioxohexanoate + NADH + H+ (R01542, EC 1.1.1.127). Catalysed by 2-dehydro-3-deoxy-D-gluconate 5-dehydrogenase: VAB18032_19485.
- L-Aspartate 4-semialdehyde <=> (2S,4S)-4-Hydroxy-2,3,4,5-tetrahydrodipicolinate. L-Aspartate 4-semialdehyde + Pyruvate <=> (2S,4S)-4-Hydroxy-2,3,4,5-tetrahydrodipicolinate + H2O (R10147, EC 4.3.3.7). Catalysed by 4-hydroxy-tetrahydrodipicolinate synthase: VAB18032_12055, VAB18032_19790.
- L-2,4-Diaminobutanoate <=> 1,3-Diaminopropane. L-2,4-Diaminobutanoate <=> 1,3-Diaminopropane + CO2 (R07650, EC 4.1.1.86). Catalysed by L-2,4-diaminobutyrate decarboxylase: VAB18032_20250.
- 3-Oxopimeloyl-CoA <=> Glutaryl-CoA. 3-Oxopimeloyl-CoA + CoA <=> Glutaryl-CoA + Acetyl-CoA (R05586, EC 2.3.1.16). Catalysed by acetyl-CoA acyltransferase: VAB18032_07130, VAB18032_03885, VAB18032_12715.
- (S)-Allantoin <=> Allantoate. (S)-Allantoin + H2O <=> Allantoate (R02425, EC 3.5.2.5). Catalysed by allantoinase: VAB18032_20670.
- Urea <=> HCO3- + Ammonia. Urea + 2 H2O <=> HCO3- + 2 Ammonia (R13420, EC 3.5.1.5). Catalysed by urease subunit alpha: ureC (VAB18032_13420), ureC (VAB18032_22545); urease subunit beta: VAB18032_13415, ureB (VAB18032_22550); urease subunit gamma: VAB18032_13410, ureA (VAB18032_22555).
- Ammonia <=> L-Glutamine. ATP + L-Glutamate + Ammonia <=> ADP + Orthophosphate + L-Glutamine (R00253, EC 6.3.1.2). Catalysed by glutamine synthetase: VAB18032_11875, VAB18032_27461, VAB18032_27521.
- Acrylic acid <=> Propenoyl-CoA. Acetyl-CoA + Acrylic acid <=> Acetate + Propenoyl-CoA (R05509, EC 2.8.3.12). Catalysed by glutaconate CoA-transferase, subunit A: VAB18032_19715; glutaconate CoA-transferase, subunit B: VAB18032_19720.
- Acrylic acid <=> Acrylamide. Acrylic acid + Ammonia <=> Acrylamide + H2O (R05551, EC 3.5.1.4). Catalysed by amidase: VAB18032_09345, VAB18032_28721.
- 3'-Phosphoadenylyl sulfate <=> Adenylyl sulfate. 3'-Phosphoadenylyl sulfate + H2O <=> Adenylyl sulfate + Orthophosphate (R00508, EC 3.1.3.7). Catalysed by 3'(2'), 5'-bisphosphate nucleotidase: VAB18032_08525, VAB18032_23285; bifunctional oligoribonuclease and PAP phosphatase NrnA: VAB18032_11970.
- O-Succinyl-L-homoserine + Hydrogen sulfide <=> L-Homocysteine + Succinate (R01288, EC 2.5.1.48). Catalysed by cystathionine gamma-synthase: VAB18032_09340.
- Thiosulfate <=> Sulfite. Thiosulfate + Cyanide ion <=> Sulfite + Thiocyanate (R01931, EC 2.8.1.1). Catalysed by thiosulfate/3-mercaptopyruvate sulfurtransferase: VAB18032_02135, VAB18032_04695, VAB18032_12445.
- D-Glucose 1-phosphate <=> UDP-glucose. UTP + D-Glucose 1-phosphate <=> Diphosphate + UDP-glucose (R00289, EC 2.7.7.9). Catalysed by UTP--glucose-1-phosphate uridylyltransferase: VAB18032_08275.
- UDP-glucose <=> UDP-glucuronate. UDP-glucose + H2O + 2 NAD+ <=> UDP-glucuronate + 2 NADH + 2 H+ (R00286, EC 1.1.1.22). Catalysed by UDPglucose 6-dehydrogenase: VAB18032_09410, VAB18032_13985.
- Ethanol <=> Acetaldehyde. Ethanol + NAD+ <=> Acetaldehyde + NADH + H+ (R00754, EC 1.1.1.1). Catalysed by S-(hydroxymethyl)glutathione dehydrogenase / alcohol dehydrogenase: VAB18032_17730; alcohol dehydrogenase, propanol-preferring: VAB18032_13675.
- D-Fructose 1-phosphate <=> Glycerone phosphate. D-Fructose 1-phosphate <=> Glycerone phosphate + D-Glyceraldehyde (R02568, EC 4.1.2.13). Catalysed by fructose-bisphosphate aldolase, class II: VAB18032_05170.
- alpha-D-Glucose <=> beta-D-Glucose (R01602, EC 5.1.3.3). Catalysed by aldose 1-epimerase: VAB18032_06645.
- beta-D-Glucose <=> D-Glucono-1,5-lactone. beta-D-Glucose + NAD+ <=> D-Glucono-1,5-lactone + NADH + H+ (R01520, EC 1.1.1.47). Catalysed by glucose 1-dehydrogenase: VAB18032_17610.
- beta-D-Glucose <=> D-Glucono-1,5-lactone. beta-D-Glucose + NADP+ <=> D-Glucono-1,5-lactone + NADPH + H+ (R01521, EC 1.1.1.47). Catalysed by glucose 1-dehydrogenase: VAB18032_17610.
- beta-D-Glucose <=> beta-D-Glucose 6-phosphate. ATP + beta-D-Glucose <=> ADP + beta-D-Glucose 6-phosphate (R01600, EC 2.7.1.2). Catalysed by glucokinase: VAB18032_02395, VAB18032_11375, VAB18032_27106.
- beta-D-Glucose <=> beta-D-Glucose 6-phosphate. Polyphosphate + beta-D-Glucose <=> Polyphosphate + beta-D-Glucose 6-phosphate (R02187, EC 2.7.1.63). Catalysed by polyphosphate glucokinase: VAB18032_01715.
- alpha-D-Glucose <=> alpha-D-Glucose 6-phosphate. ATP + alpha-D-Glucose <=> ADP + alpha-D-Glucose 6-phosphate (R01786, EC 2.7.1.2). Catalysed by glucokinase: VAB18032_02395, VAB18032_11375, VAB18032_27106.
- alpha-D-Glucose <=> alpha-D-Glucose 6-phosphate. Polyphosphate + alpha-D-Glucose <=> Polyphosphate + alpha-D-Glucose 6-phosphate (R02189, EC 2.7.1.63). Catalysed by polyphosphate glucokinase: VAB18032_01715.
- D-Glucose 1-phosphate <=> alpha-D-Glucose 6-phosphate (R00959, EC 5.4.2.2). Catalysed by phosphoglucomutase: VAB18032_13950.
- Butanal <=> Butanoyl-CoA. Butanal + CoA + NAD+ <=> Butanoyl-CoA + NADH + H+ (R01172, EC 1.2.1.10). Catalysed by acetaldehyde dehydrogenase: VAB18032_17790, VAB18032_28751.
- Cholesterol <=> Cholest-4-en-3-one. Cholesterol + Oxygen <=> Cholest-4-en-3-one + Hydrogen peroxide (R01459, EC 1.1.3.6). Catalysed by cholesterol oxidase: VAB18032_00675.
- D-Glucuronate <=> D-Fructuronate (R01482, EC 5.3.1.12). Catalysed by glucuronate isomerase: VAB18032_24025.
- Pyridoxine <=> Pyridoxal. Pyridoxine + NADP+ <=> Pyridoxal + NADPH + H+ (R01708, EC 1.1.1.65). Catalysed by pyridoxine 4-dehydrogenase: VAB18032_26340.
- Pyridoxamine <=> Pyridoxal. Pyridoxamine + H2O + Oxygen <=> Pyridoxal + Ammonia + Hydrogen peroxide (R01710, EC 1.4.3.5). Catalysed by pyridoxamine 5'-phosphate oxidase: VAB18032_06635.
- Pyridoxine <=> Pyridoxal. Pyridoxine + Oxygen <=> Pyridoxal + Hydrogen peroxide (R01711, EC 1.4.3.5). Catalysed by pyridoxamine 5'-phosphate oxidase: VAB18032_06635.
- L-Homoserine <=> O-Phospho-L-homoserine. ATP + L-Homoserine <=> ADP + O-Phospho-L-homoserine (R01771, EC 2.7.1.39). Catalysed by homoserine kinase: VAB18032_29676.
- O-Phospho-L-homoserine <=> L-Threonine. O-Phospho-L-homoserine + H2O <=> L-Threonine + Orthophosphate (R01466, EC 4.2.3.1). Catalysed by threonine synthase: VAB18032_02300, VAB18032_10305, VAB18032_17130, VAB18032_29696.
- L-Threonine <=> Glycine. L-Threonine <=> Glycine + Acetaldehyde (R00751, EC 4.1.2.48). Catalysed by threonine aldolase: VAB18032_22175, VAB18032_26991.
- L-Homoserine <=> L-Aspartate 4-semialdehyde. L-Homoserine + NAD+ <=> L-Aspartate 4-semialdehyde + NADH + H+ (R01773, EC 1.1.1.3). Catalysed by homoserine dehydrogenase: VAB18032_29701.
- L-Homoserine <=> L-Aspartate 4-semialdehyde. L-Homoserine + NADP+ <=> L-Aspartate 4-semialdehyde + NADPH + H+ (R01775, EC 1.1.1.3). Catalysed by homoserine dehydrogenase: VAB18032_29701.
- L-Homoserine <=> O-Succinyl-L-homoserine. Succinyl-CoA + L-Homoserine <=> CoA + O-Succinyl-L-homoserine (R01777, EC 2.3.1.46). Catalysed by homoserine O-acetyltransferase/O-succinyltransferase: VAB18032_08335.
- Testosterone <=> Androstenedione. Testosterone + NAD+ <=> Androstenedione + NADH + H+ (R01836, EC 1.1.1.51). Catalysed by 3(or 17)beta-hydroxysteroid dehydrogenase: VAB18032_22275.
- Androstenedione <=> Androsta-1,4-diene-3,17-dione. Androstenedione + Acceptor <=> Androsta-1,4-diene-3,17-dione + Reduced acceptor (R09884, EC 1.3.99.4). Catalysed by 3-oxosteroid 1-dehydrogenase: VAB18032_13915.
- Testosterone <=> Androstenedione. Testosterone + NADP+ <=> Androstenedione + NADPH + H+ (R01838, EC 1.1.1.51). Catalysed by 3(or 17)beta-hydroxysteroid dehydrogenase: VAB18032_22275.
- Pectate <=> 4-(4-Deoxy-alpha-D-gluc-4-enuronosyl)-D-galacturonate. Pectate <=> 4-(4-Deoxy-alpha-D-gluc-4-enuronosyl)-D-galacturonate + Pectate (R02361, EC 4.2.2.2). Catalysed by pectate lyase: VAB18032_12350, VAB18032_24045, VAB18032_24050.
- D-Mannonate <=> D-Fructuronate. D-Mannonate + NAD+ <=> D-Fructuronate + NADH + H+ (R02454, EC 1.1.1.57). Catalysed by fructuronate reductase: VAB18032_24035.
- N-Succinyl-LL-2,6-diaminoheptanedioate <=> LL-2,6-Diaminoheptanedioate. N-Succinyl-LL-2,6-diaminoheptanedioate + H2O <=> Succinate + LL-2,6-Diaminoheptanedioate (R02734, EC 3.5.1.18). Catalysed by succinyl-diaminopimelate desuccinylase: VAB18032_00240.
- LL-2,6-Diaminoheptanedioate <=> meso-2,6-Diaminoheptanedioate (R02735, EC 5.1.1.7). Catalysed by diaminopimelate epimerase: VAB18032_12370.
- meso-2,6-Diaminoheptanedioate <=> L-Lysine. meso-2,6-Diaminoheptanedioate <=> L-Lysine + CO2 (R00451, EC 4.1.1.20). Catalysed by diaminopimelate decarboxylase: VAB18032_24945, VAB18032_29706.
- 2-Carboxy-2,5-dihydro-5-oxofuran-2-acetate <=> 3-Carboxy-cis,cis-muconate (R03307, EC 5.5.1.2). Catalysed by 3-carboxy-cis,cis-muconate cycloisomerase: VAB18032_17850, VAB18032_19735.
- 2-Carboxy-2,5-dihydro-5-oxofuran-2-acetate <=> 2-Oxo-2,3-dihydrofuran-5-acetate. 2-Carboxy-2,5-dihydro-5-oxofuran-2-acetate <=> 2-Oxo-2,3-dihydrofuran-5-acetate + CO2 (R03470, EC 4.1.1.44). Catalysed by 4-carboxymuconolactone decarboxylase: VAB18032_10640, VAB18032_19745.
- D-Allose 6-phosphate <=> D-Allulose 6-phosphate (R09030, EC 5.3.1.6). Catalysed by ribose 5-phosphate isomerase B: VAB18032_28691.
- 3-Hydroxy-3-(4-methylpent-3-en-1-yl)glutaryl-CoA <=> 7-Methyl-3-oxo-6-octenoyl-CoA. 3-Hydroxy-3-(4-methylpent-3-en-1-yl)glutaryl-CoA <=> 7-Methyl-3-oxo-6-octenoyl-CoA + Acetate (R08090, EC 4.1.3.4). Catalysed by hydroxymethylglutaryl-CoA lyase: VAB18032_04710.
- 7-Methyl-3-oxo-6-octenoyl-CoA <=> 5-Methylhex-4-enoyl-CoA + Acetyl-CoA. 7-Methyl-3-oxo-6-octenoyl-CoA + CoA <=> 5-Methylhex-4-enoyl-CoA + Acetyl-CoA (R08091, EC 2.3.1.16). Catalysed by acetyl-CoA acyltransferase: VAB18032_07130, VAB18032_03885, VAB18032_12715.
- (2E)-5-Methylhexa-2,4-dienoyl-CoA <=> 3-Hydroxy-5-methylhex-4-enoyl-CoA. (2E)-5-Methylhexa-2,4-dienoyl-CoA + H2O <=> 3-Hydroxy-5-methylhex-4-enoyl-CoA (R08093, EC 4.2.1.17). Catalysed by enoyl-CoA hydratase: VAB18032_10990.
- 5-Methyl-3-oxo-4-hexenoyl-CoA <=> 3-Methylcrotonyl-CoA. 5-Methyl-3-oxo-4-hexenoyl-CoA + CoA <=> 3-Methylcrotonyl-CoA + Acetyl-CoA (R08095, EC 2.3.1.16). Catalysed by acetyl-CoA acyltransferase: VAB18032_07130, VAB18032_03885, VAB18032_12715.
- 4-Hydroxyphenylglyoxylate <=> 4-Hydroxybenzaldehyde. 4-Hydroxyphenylglyoxylate <=> 4-Hydroxybenzaldehyde + CO2 (R02672, EC 4.1.1.7). Catalysed by benzoylformate decarboxylase: VAB18032_09820, VAB18032_12695.
- O-Phospho-L-serine <=> 3-Phosphonooxypyruvate. O-Phospho-L-serine + 2-Oxoglutarate <=> 3-Phosphonooxypyruvate + L-Glutamate (R04173, EC 2.6.1.52). Catalysed by phosphoserine aminotransferase: VAB18032_06625.
- 2,3,4,5-Tetrahydrodipicolinate <=> (2S,4S)-4-Hydroxy-2,3,4,5-tetrahydrodipicolinate. 2,3,4,5-Tetrahydrodipicolinate + NAD+ + H2O <=> (2S,4S)-4-Hydroxy-2,3,4,5-tetrahydrodipicolinate + NADH + H+ (R04198, EC 1.17.1.8). Catalysed by 4-hydroxy-tetrahydrodipicolinate reductase: VAB18032_12020.
- 2,3,4,5-Tetrahydrodipicolinate <=> (2S,4S)-4-Hydroxy-2,3,4,5-tetrahydrodipicolinate. 2,3,4,5-Tetrahydrodipicolinate + NADP+ + H2O <=> (2S,4S)-4-Hydroxy-2,3,4,5-tetrahydrodipicolinate + NADPH + H+ (R04199, EC 1.17.1.8). Catalysed by 4-hydroxy-tetrahydrodipicolinate reductase: VAB18032_12020.
- Protoanemonin <=> cis-Acetylacrylate. Protoanemonin + H2O <=> cis-Acetylacrylate (R05510, EC 3.1.1.45). Catalysed by carboxymethylenebutenolidase: VAB18032_09225.
- 2,3,4,5-Tetrahydrodipicolinate <=> N-Succinyl-2-L-amino-6-oxoheptanedioate. Succinyl-CoA + 2,3,4,5-Tetrahydrodipicolinate + H2O <=> CoA + N-Succinyl-2-L-amino-6-oxoheptanedioate (R04365, EC 2.3.1.117). Catalysed by 2,3,4,5-tetrahydropyridine-2,6-dicarboxylate N-succinyltransferase: VAB18032_00245.
- N-Succinyl-LL-2,6-diaminoheptanedioate <=> N-Succinyl-2-L-amino-6-oxoheptanedioate. N-Succinyl-LL-2,6-diaminoheptanedioate + 2-Oxoglutarate <=> N-Succinyl-2-L-amino-6-oxoheptanedioate + L-Glutamate (R04475, EC 2.6.1.17). Catalysed by acetylornithine/N-succinyldiaminopimelate aminotransferase: argD (VAB18032_15235); N-succinyldiaminopimelate aminotransferase: VAB18032_00820, VAB18032_22265.
- cis-4-Carboxymethylenebut-2-en-4-olide <=> 2-Maleylacetate. cis-4-Carboxymethylenebut-2-en-4-olide + H2O <=> 2-Maleylacetate (R03893, EC 3.1.1.45). Catalysed by carboxymethylenebutenolidase: VAB18032_09225.
- Chloroacetaldehyde <=> Chloroacetic acid. Chloroacetaldehyde + NAD+ + H2O <=> Chloroacetic acid + NADH + H+ (R05286, EC 1.2.1.3). Catalysed by aldehyde dehydrogenase (NAD+): VAB18032_06945, VAB18032_08730, VAB18032_17735.
- trans-3-Chloro-2-propene-1-ol <=> trans-3-Chloroallyl aldehyde. trans-3-Chloro-2-propene-1-ol + NAD+ <=> trans-3-Chloroallyl aldehyde + NADH + H+ (R05233, EC 1.1.1.1). Catalysed by S-(hydroxymethyl)glutathione dehydrogenase / alcohol dehydrogenase: VAB18032_17730; alcohol dehydrogenase, propanol-preferring: VAB18032_13675.
- trans-3-Chloroallyl aldehyde <=> trans-3-Chloroacrylic acid. trans-3-Chloroallyl aldehyde + H2O <=> trans-3-Chloroacrylic acid + 2 H+ (R05237, EC 1.2.1.3). Catalysed by aldehyde dehydrogenase (NAD+): VAB18032_06945, VAB18032_08730, VAB18032_17735.
- cis-3-Chloro-2-propene-1-ol <=> cis-3-Chloroallyl aldehyde. cis-3-Chloro-2-propene-1-ol + NAD+ <=> cis-3-Chloroallyl aldehyde + NADH + H+ (R05234, EC 1.1.1.1). Catalysed by S-(hydroxymethyl)glutathione dehydrogenase / alcohol dehydrogenase: VAB18032_17730; alcohol dehydrogenase, propanol-preferring: VAB18032_13675.
- cis-3-Chloroallyl aldehyde <=> cis-3-Chloroacrylic acid. cis-3-Chloroallyl aldehyde + H2O <=> cis-3-Chloroacrylic acid + 2 H+ (R05238, EC 1.2.1.3). Catalysed by aldehyde dehydrogenase (NAD+): VAB18032_06945, VAB18032_08730, VAB18032_17735.
- Hydroxylaminobenzene <=> 2-Aminophenol. 2-Aminophenol <=> Hydroxylaminobenzene (R05383, EC 5.4.4.1). Catalysed by (hydroxyamino)benzene mutase: VAB18032_01195.
- 2-Aminophenol <=> 2-Aminomuconate semialdehyde. 2-Aminophenol + Oxygen <=> 2-Aminomuconate semialdehyde (R05405, EC 1.13.11.74). Catalysed by 2-aminophenol/2-amino-5-chlorophenol 1,6-dioxygenase subunit alpha: VAB18032_17820; 2-aminophenol/2-amino-5-chlorophenol 1,6-dioxygenase subunit beta: VAB18032_17825.
- 2-Hydroxy-6-oxoocta-2,4,7-trienoate <=> 2-Hydroxy-2,4-pentadienoate + Acrylic acid. 2-Hydroxy-6-oxoocta-2,4,7-trienoate + H2O <=> 2-Hydroxy-2,4-pentadienoate + Acrylic acid (R05362, EC 3.7.1.9). Catalysed by 2-hydroxymuconate-semialdehyde hydrolase: VAB18032_17465.
- Phenylacetaldehyde <=> Phenylacetic acid. Phenylacetaldehyde + NAD+ + H2O <=> Phenylacetic acid + NADH + H+ (R02536, EC 1.2.1.39). Catalysed by phenylacetaldehyde dehydrogenase: VAB18032_07090.
- Benzoylacetyl-CoA <=> Benzoyl-CoA. Benzoylacetyl-CoA + CoA <=> Benzoyl-CoA + Acetyl-CoA (R05506, EC 2.3.1.16). Catalysed by acetyl-CoA acyltransferase: VAB18032_07130, VAB18032_03885, VAB18032_12715.
- 3-(3-Hydroxyphenyl)propanoic acid <=> 3-(2,3-Dihydroxyphenyl)propanoate. 3-(3-Hydroxyphenyl)propanoic acid + Oxygen + NADH + H+ <=> 3-(2,3-Dihydroxyphenyl)propanoate + H2O + NAD+ (R06786, EC 1.14.13.127). Catalysed by 3-(3-hydroxy-phenyl)propionate hydroxylase: VAB18032_18855.
- Phenylpropanoate <=> cis-3-(Carboxy-ethyl)-3,5-cyclo-hexadiene-1,2-diol. Phenylpropanoate + Oxygen + NADH + H+ <=> cis-3-(Carboxy-ethyl)-3,5-cyclo-hexadiene-1,2-diol + NAD+ (R06782, EC 1.14.12.19). Catalysed by 3-phenylpropionate/trans-cinnamate dioxygenase ferredoxin component: VAB18032_25930.
- cis-2-Chloro-4-carboxymethylenebut-2-en-1,4-olide <=> 2-Chloromaleylacetate. cis-2-Chloro-4-carboxymethylenebut-2-en-1,4-olide + H2O <=> 2-Chloromaleylacetate (R05511, EC 3.1.1.45). Catalysed by carboxymethylenebutenolidase: VAB18032_09225.
- trans-4-Carboxymethylenebut-2-en-4-olide <=> 2-Maleylacetate. trans-4-Carboxymethylenebut-2-en-4-olide + H2O <=> 2-Maleylacetate (R06838, EC 3.1.1.45). Catalysed by carboxymethylenebutenolidase: VAB18032_09225.
- D-Mannonate <=> 2-Dehydro-3-deoxy-D-gluconate. D-Mannonate <=> 2-Dehydro-3-deoxy-D-gluconate + H2O (R05606, EC 4.2.1.8). Catalysed by mannonate dehydratase: VAB18032_21180.
- 2,5-Dichloro-carboxymethylenebut-2-en-4-olide <=> 2,5-Dichloro-4-oxohex-2-enedioate. 2,5-Dichloro-carboxymethylenebut-2-en-4-olide + H2O <=> 2,5-Dichloro-4-oxohex-2-enedioate (R06835, EC 3.1.1.45). Catalysed by carboxymethylenebutenolidase: VAB18032_09225.
- 1-Hydroxymethylnaphthalene <=> 1-Naphthaldehyde. 1-Hydroxymethylnaphthalene + NAD+ <=> 1-Naphthaldehyde + NADH + H+ (R06917, EC 1.1.1.1). Catalysed by S-(hydroxymethyl)glutathione dehydrogenase / alcohol dehydrogenase: VAB18032_17730; alcohol dehydrogenase, propanol-preferring: VAB18032_13675.
- (2-Naphthyl)methanol <=> 2-Naphthaldehyde. (2-Naphthyl)methanol + NAD+ <=> 2-Naphthaldehyde + NADH + H+ (R06927, EC 1.1.1.1). Catalysed by S-(hydroxymethyl)glutathione dehydrogenase / alcohol dehydrogenase: VAB18032_17730; alcohol dehydrogenase, propanol-preferring: VAB18032_13675.
- 2-Phenylacetamide <=> Phenylacetic acid. 2-Phenylacetamide + H2O <=> Phenylacetic acid + Ammonia (R02540, EC 3.5.1.4). Catalysed by amidase: VAB18032_09345, VAB18032_28721.
- alpha-Oxo-benzeneacetic acid <=> Benzaldehyde. alpha-Oxo-benzeneacetic acid <=> Benzaldehyde + CO2 (R01764, EC 4.1.1.7). Catalysed by benzoylformate decarboxylase: VAB18032_09820, VAB18032_12695.
- Thiobenzamide <=> Thiobenzamide S-oxide. Thiobenzamide + Oxygen + NADPH + H+ <=> Thiobenzamide S-oxide + NADP+ + H2O (R07836, EC 1.14.13.-). Catalysed by monooxygenase: VAB18032_20990.
- Thiobenzamide S-oxide <=> Thiobenzamide S,S-dioxide. Thiobenzamide S-oxide + NADPH + H+ + Oxygen <=> Thiobenzamide S,S-dioxide + NADP+ + H2O (R07837, EC 1.14.13.-). Catalysed by monooxygenase: VAB18032_20990.
- Benzamide <=> Benzoate. Benzamide + H2O <=> Benzoate + Ammonia (R05590, EC 3.5.1.4). Catalysed by amidase: VAB18032_09345, VAB18032_28721.
- 5-Fluoromuconolactone <=> 2-Maleylacetate. 5-Fluoromuconolactone + H2O <=> 2-Maleylacetate + Hydrofluoric acid (R08120, EC 3.1.1.45). Catalysed by carboxymethylenebutenolidase: VAB18032_09225.
- 4-Fluoromuconolactone <=> 2-Maleylacetate. 4-Fluoromuconolactone + H2O <=> 2-Maleylacetate + Hydrofluoric acid (R08121, EC 3.1.1.45). Catalysed by carboxymethylenebutenolidase: VAB18032_09225.
- L-Fucose <=> L-Fucono-1,5-lactone. L-Fucose + NAD+ <=> L-Fucono-1,5-lactone + NADH + H+ (R08926, EC 1.1.1.122). Catalysed by D-threo-aldose 1-dehydrogenase: VAB18032_19675.
- L-Fucono-1,5-lactone <=> L-Fuconate. L-Fucono-1,5-lactone + H2O <=> L-Fuconate (R10689, EC 3.1.1.120). Catalysed by L-fucono-1,5-lactonase: VAB18032_18200, VAB18032_19470.
- L-Fuconate <=> 2-Dehydro-3-deoxy-L-fuconate. L-Fuconate <=> 2-Dehydro-3-deoxy-L-fuconate + H2O (R03688, EC 4.2.1.68). Catalysed by L-fuconate dehydratase: VAB18032_19465, VAB18032_24030.
- 2,3,5-Trichlorodienelactone <=> 2,3,5-Trichloromaleylacetate. 2,3,5-Trichlorodienelactone + H2O <=> 2,3,5-Trichloromaleylacetate (R09136, EC 3.1.1.45). Catalysed by carboxymethylenebutenolidase: VAB18032_09225.
- 3-Chloro-2-methyldienelactone <=> 3-Chloro-2-methylmaleylacetate. 3-Chloro-2-methyldienelactone + H2O <=> 3-Chloro-2-methylmaleylacetate (R09220, EC 3.1.1.45). Catalysed by carboxymethylenebutenolidase: VAB18032_09225.
- 2-Chloro-5-methyl-cis-dienelactone <=> 2-Chloro-5-methylmaleylacetate. 2-Chloro-5-methyl-cis-dienelactone + H2O <=> 2-Chloro-5-methylmaleylacetate (R09222, EC 3.1.1.45). Catalysed by carboxymethylenebutenolidase: VAB18032_09225.
- Epiandrosterone <=> 5alpha-Androstane-3,17-dione. Epiandrosterone + NAD+ <=> 5alpha-Androstane-3,17-dione + NADH + H+ (R09956, EC 1.1.1.51). Catalysed by 3(or 17)beta-hydroxysteroid dehydrogenase: VAB18032_22275.
- Dehydroepiandrosterone <=> 5-Androstene-3,17-dione. Dehydroepiandrosterone + NAD+ <=> 5-Androstene-3,17-dione + NADH + H+ (R09957, EC 1.1.1.51). Catalysed by 3(or 17)beta-hydroxysteroid dehydrogenase: VAB18032_22275.
- Methanesulfonic acid <=> Sulfite. Methanesulfonic acid + Reduced FMN + Oxygen <=> FMN + Sulfite + H2O + Formaldehyde (R10206, EC 1.14.14.34, 1.14.14.5). Catalysed by FMN reductase: VAB18032_06970, VAB18032_15280, VAB18032_16375; alkanesulfonate monooxygenase: VAB18032_06975, VAB18032_22635.
- 3,24-Dioxocholest-4-en-26-oyl-CoA <=> 3-Oxochol-4-en-24-oyl-CoA. 3,24-Dioxocholest-4-en-26-oyl-CoA + CoA <=> 3-Oxochol-4-en-24-oyl-CoA + Propanoyl-CoA (R13467, EC 2.3.1.16). Catalysed by acetyl-CoA acyltransferase: VAB18032_07130, VAB18032_03885, VAB18032_12715.
- 3,22-Dioxochol-4-en-24-oyl-CoA <=> 3-Oxopregnene-20-carboxyl-CoA. 3,22-Dioxochol-4-en-24-oyl-CoA + CoA <=> 3-Oxopregnene-20-carboxyl-CoA + Acetyl-CoA (R13471, EC 2.3.1.16). Catalysed by acetyl-CoA acyltransferase: VAB18032_07130, VAB18032_03885, VAB18032_12715.
- 3-[(3aS,4S,5R,7aS)-5-Hydroxy-7a-methyl-1-oxooctahydro-1H-inden-4-yl]-3-oxopropanoyl-CoA <=> (3aS,4S,5R,7aS)-5-Hydroxy-7a-methyl-1-oxooctahydro-1H-indene-4-carboxyl-CoA + Acetyl-CoA. 3-[(3aS,4S,5R,7aS)-5-Hydroxy-7a-methyl-1-oxooctahydro-1H-inden-4-yl]-3-oxopropanoyl-CoA + CoA <=> (3aS,4S,5R,7aS)-5-Hydroxy-7a-methyl-1-oxooctahydro-1H-indene-4-carboxyl-CoA + Acetyl-CoA (R13479, EC 2.3.1.16). Catalysed by acetyl-CoA acyltransferase: VAB18032_07130, VAB18032_03885, VAB18032_12715.
- 9-Carboxy-6-methyl-3,7-dioxononanoyl-CoA <=> 7-Carboxy-4-methyl-5-oxoheptanoyl-CoA. 9-Carboxy-6-methyl-3,7-dioxononanoyl-CoA + CoA <=> 7-Carboxy-4-methyl-5-oxoheptanoyl-CoA + Acetyl-CoA (R13483, EC 2.3.1.16). Catalysed by acetyl-CoA acyltransferase: VAB18032_07130, VAB18032_03885, VAB18032_12715.

Other genes on the map:
- VAB18032_15675: methylisocitrate lyase [K03417; EC 4.1.3.30]
- VAB18032_01365: alcohol dehydrogenase groes domain protein [K22969; EC 1.1.1.47]

The pathway described above: Microbial metabolism in diverse environments - Micromonospora maris
KEGG pathway vma01120

Modules complete in this genome:
- Pentose phosphate pathway (Pentose phosphate cycle) (M00004)
- Pentose phosphate pathway, oxidative phase, glucose-6P => ribulose-5P (M00006)
- Pentose phosphate pathway, non-oxidative phase, fructose-6P => ribose-5P (M00007)
- Phosphate acetyltransferase-acetate kinase pathway, acetyl-CoA => acetate (M00579)
- CAM (Crassulacean acid metabolism), dark (M00168)
- Methylcitrate cycle (M00982)
